One subsystem of EMBL GEMs Bacteroides coprocola DSM 17136, a genome-scale metabolic model of Bacteroides coprocola DSM 17136: 4 reactions and 3 genes.
The model file names no subsystems; reactions are grouped by the subsystem or pathway that their identifiers have in BiGG, VMH, KEGG or MetaCyc, so a group may be only a fragment of its pathway.

1. Hydroxymethylpyrimidine kinase (CTP)
   4-Amino-5-hydroxymethyl-2-methylpyrimidine + CTP → 4-Amino-2-methyl-5-phosphomethylpyrimidine + CDP + H+  (cytosol)
   Genes: WP_007567796.1 or WP_007568977.1

2. Hydroxymethylpyrimidine kinase (UTP)
   4-Amino-5-hydroxymethyl-2-methylpyrimidine + UTP → 4-Amino-2-methyl-5-phosphomethylpyrimidine + H+ + UDP  (cytosol)
   Genes: WP_007567796.1 or WP_007568977.1

3. Hydroxymethylpyrimidine kinase (GTP)
   4-Amino-5-hydroxymethyl-2-methylpyrimidine + GTP → 4-Amino-2-methyl-5-phosphomethylpyrimidine + GDP + H+  (cytosol)
   Genes: WP_007567796.1 or WP_007568977.1

4. Phosphopantothenate-cysteine ligase, EC 6.3.2.5
   D-4'-Phosphopantothenate + CTP + L-Cysteine → N-((R)-4-Phosphopantothenoyl)-L-cysteine + CDP + H+ + Phosphate  (cytosol)
   Genes: coaBC [WP_007568546_1]

Genes: WP_007567796.1, WP_007568977.1, coaBC

Subsystem: Vitamins and Cofactor Biosynthesis